One subsystem of AGORA2 Pseudomonas aeruginosa 9BR, a genome-scale metabolic model of Pseudomonas aeruginosa 9BR, version 2.01: 9 reactions and 15 genes.
Reactions are grouped by the subsystem they have in other AGORA2 strains.

1. D-2,3-Dikety 4-deoxy-epi-inisitol dehydratase, EC 3.7.1.22
   D-2,3-Diketo 4-deoxy-epi-inositol + H2O → 5-Deoxy glucuronic acid + H+  (cytoplasm)
   Genes: GW5_RS0117140
   MetaNetX MNXR75503

2. 1-Phosphatidyl-1D-Myo-Inositol-3, 4-Bisphosphate 4-Phosphohydrolase, EC 3.1.3.66
   H2O + 1-phosphatidyl-1D-myo-inositol 3,4-bisphosphate(5-) → 1-phosphatidyl-1D-myo-inositol 3-phosphate(3-) + phosphate  (cytoplasm)
   Genes: GW5_RS0129990
   Rhea 17196; KEGG R07299

3. Inositol-1, 4, 5-Trisphosphate 3-Kinase
   ATP + 1D-myo-inositol 1,4,5-trisphosphate(6-) → ADP + H+ + 1D-myo-inositol 1,3,4,5-tetrakisphosphate(8-)  (cytoplasm)
   Genes: GW5_RS0117545 or WP_019726514.1
   MetaNetX MNXR101564

4. Myo-Inositol 1-Phosphatase, EC 3.1.3.25
   H2O + 1D-myo-inositol 1-phosphate(2-) → myo-inositol + phosphate  (cytoplasm)
   Genes: GW5_RS0121785
   Rhea 27673; KEGG R01185; MetaNetX MNXR101570

5. Inositol-3, 4-Bisphosphate 4-Phosphatase, EC 3.1.3.66
   H2O + 1D-myo-Inositol 3,4-bisphosphate → 1D-myo-inositol 3-phosphate(2-) + phosphate  (cytoplasm)
   Genes: GW5_RS0129990
   MetaNetX MNXR100776

6. Myo-Inositol 3-Phosphatase, EC 3.1.3.25
   H2O + 1D-myo-inositol 3-phosphate(2-) → myo-inositol + phosphate  (cytoplasm)
   Genes: GW5_RS0121785
   Rhea 30742; KEGG R01187; MetaNetX MNXR101574

7. Myo-Inositol 4-Phosphatase, EC 3.1.3.25
   H2O + 1D-myo-inositol 4-phosphate(2-) → myo-inositol + phosphate  (cytoplasm)
   Genes: GW5_RS0121785
   Rhea 30738; KEGG R01186; MetaNetX MNXR101579

8. myo-Inositol-hexakisphosphate 6-phosphohydrolase
   H2O + myo-inositol hexakisphosphate(12-) ⇌ myo-inositol 1,3,4,5,6-pentakisphosphate(10-) + phosphate  (cytoplasm)
   Genes: GW5_RS0130590 or GW5_RS0106440 or GW5_RS0101730 or GW5_RS0118965 or GW5_RS0128840 or WP_019726086.1 or GW5_RS0131905 or GW5_RS0109635 or GW5_RS0106160

9. ATP:1-phosphatidyl-1D-myo-inositol-4-phosphate 5-phosphotransferase
   ATP + 1-phosphatidyl-1D-myo-inositol 4-phosphate(3-) ⇌ ADP + H+ + phosphatidylinositol 4,5-bisphosphate  (cytoplasm)
   Genes: WP_019726986.1

Genes: GW5_RS0117140, GW5_RS0129990, GW5_RS0117545, WP_019726514.1, GW5_RS0121785, GW5_RS0130590, GW5_RS0106440, GW5_RS0101730, GW5_RS0118965, GW5_RS0128840, WP_019726086.1, GW5_RS0131905, GW5_RS0109635, GW5_RS0106160, WP_019726986.1

Subsystem: Inositol phosphate metabolism